# Cardiolipin Biosynthesis CL(18:0/16:1(9Z)/22:6(4Z,7Z,10Z,13Z,16Z,19Z)/18:0) (SMP0093478, PW094499)

Organism: Rattus norvegicus
Category: Metabolite Pathway / Metabolic

## Description
Cardiolipin (CL) is an important component of the inner mitochondrial membrane where it constitutes about 20% of the total lipid composition. It is essential for the optimal function of numerous enzymes that are involved in mitochondrial energy metabolism (Wikipedia). Cardiolipin biosynthesis occurs mainly in the mitochondria, but there also exists an alternative synthesis route for CDP-diacylglycerol that takes place in the endoplasmic reticulum. This second route may supplement this pathway. All membrane-localized enzymes are coloured dark green in the image. First, dihydroxyacetone phosphate (or glycerone phosphate) from glycolysis is used by the cytosolic enzyme glycerol-3-phosphate dehydrogenase [NAD(+)] to synthesize sn-glycerol 3-phosphate. Second, the mitochondrial outer membrane enzyme glycerol-3-phosphate acyltransferase esterifies an acyl-group to the sn-1 position of sn-glycerol 3-phosphate to form 1-acyl-sn-glycerol 3-phosphate (lysophosphatidic acid or LPA). Third, the enzyme 1-acyl-sn-glycerol-3-phosphate acyltransferase converts LPA into phosphatidic acid (PA or 1,2-diacyl-sn-glycerol 3-phosphate) by esterifying an acyl-group to the sn-2 position of the glycerol backbone. PA is then transferred to the inner mitochondrial membrane to continue cardiolipin synthesis. Fourth, magnesium-dependent phosphatidate cytidylyltransferase catalyzes the conversion of PA into CDP-diacylglycerol. Fifth, CDP-diacylglycerol--glycerol-3-phosphate 3-phosphatidyltransferase synthesizes phosphatidylglycerophosphate (PGP). Sixth, phosphatidylglycerophosphatase and protein-tyrosine phosphatase dephosphorylates PGP to form phosphatidylglycerol (PG). Last, cardiolipin synthase catalyzes the synthesis of cardiolipin by transferring a phosphatidyl group from a second CDP-diacylglycerol to PG. It requires a divalent metal cation cofactor.

## Reactions
1. NADH + Dihydroxyacetone phosphate + Hydrogen Ion => NAD + Glycerol 3-phosphate; catalysed by Glycerol-3-phosphate dehydrogenase [NAD(+)], cytoplasmic (Gpd1l)
2. Stearoyl-CoA + Glycerol 3-phosphate => Coenzyme A + LPA(18:0/0:0); catalysed by Glycerol-3-phosphate acyltransferase 2, mitochondrial (Gpat2)
3. LPA(18:0/0:0) + Palmitoleyl-CoA => Coenzyme A + PA(18:0/16:1(9Z)); catalysed by 1-acylglycerol-3-phosphate O-acyltransferase 1
4. Transport: PA(18:0/16:1(9Z)) [Mitochondrial Outer Membrane] => PA(18:0/16:1(9Z)) [Mitochondrial Inner Membrane]
5. Cytidine triphosphate + PA(18:0/16:1(9Z)) => Pyrophosphate + CDP-DG(18:0/16:1(9Z)); catalysed by Phosphatidate cytidylyltransferase (Cds2); EC 2.7.7.41
6. CDP-DG(18:0/16:1(9Z)) + Glycerol 3-phosphate => Cytidine monophosphate + PGP(18:0/16:1(9Z)); catalysed by CDP-diacylglycerol--glycerol-3-phosphate 3-phosphatidyltransferase (Pgs1); EC 2.7.8.5
7. Water + PGP(18:0/16:1(9Z)) => PG(18:0/16:1(9Z)) + Phosphate; catalysed by Phosphatidylglycerophosphatase and protein-tyrosine phosphatase 1 (Ptpmt1)
8. PG(18:0/16:1(9Z)) + CDP-DG(22:6(4Z,7Z,10Z,13Z,16Z,19Z)/18:0) => Cytidine monophosphate + CL(18:0/16:1(9Z)/22:6(4Z,7Z,10Z,13Z,16Z,19Z)/18:0); catalysed by Cardiolipin synthase (CMP-forming) (Crls1)

## Linked pathways
Glycolysis via Dihydroxyacetone phosphate

## Proteins
Phosphatidate cytidylyltransferase (Cds2, G3V8W2); Phosphatidylglycerophosphatase and protein-tyrosine phosphatase 1 (Ptpmt1, G3V7B6); CDP-diacylglycerol--glycerol-3-phosphate 3-phosphatidyltransferase (Pgs1, D4A5W8); Cardiolipin synthase (CMP-forming) (Crls1, Q5U2V5); Glycerol-3-phosphate dehydrogenase [NAD(+)] (Gpd1l, D3ZAP9); Glycerol-3-phosphate acyltransferase 2, mitochondrial (Gpat2, D3ZI76); 1-acylglycerol-3-phosphate O-acyltransferase 1

## Metabolites
CDP-DG(18:0/16:1(9Z)); CDP-DG(22:6(4Z,7Z,10Z,13Z,16Z,19Z)/18:0); CL(18:0/16:1(9Z)/22:6(4Z,7Z,10Z,13Z,16Z,19Z)/18:0); Coenzyme A; Cytidine monophosphate; Cytidine triphosphate; Dihydroxyacetone phosphate; Glycerol 3-phosphate; Hydrogen Ion; LPA(18:0/0:0); NAD; NADH; PA(18:0/16:1(9Z)); PG(18:0/16:1(9Z)); PGP(18:0/16:1(9Z)); Palmitoleyl-CoA; Phosphate; Pyrophosphate; Stearoyl-CoA; Water

## References
PMID 15057822, PMID 22673903, PMID 15489334, PMID 15632090